Cardiolipin Biosynthesis CL(i-12:0/i-22:0/i-16:0/i-24:0) (SMP0054490, PW055398)

Organism: Homo sapiens
Category: Disease

Description
Cardiolipin (CL) is an important component of the inner mitochondrial membrane where it constitutes about 20% of the total lipid composition. It is essential for the optimal function of numerous enzymes that are involved in mitochondrial energy metabolism. (Wikipedia) Cardiolipin biosynthesis occurs mainly in the mitochondria, but there also exists an alternative synthesis route for CDP-diacylglycerol that takes place in the endoplasmic reticulum. This second route may supplement this pathway. All membrane-localized enzymes are coloured dark green in the image. First, dihydroxyacetone phosphate (or glycerone phosphate) from glycolysis is used by the cytosolic enzyme glycerol-3-phosphate dehydrogenase [NAD(+)] to synthesize sn-glycerol 3-phosphate. Second, the mitochondrial outer membrane enzyme glycerol-3-phosphate acyltransferase esterifies an acyl-group to the sn-1 position of sn-glycerol 3-phosphate to form 1-acyl-sn-glycerol 3-phosphate (lysophosphatidic acid or LPA). Third, the enzyme 1-acyl-sn-glycerol-3-phosphate acyltransferase converts LPA into phosphatidic acid (PA or 1,2-diacyl-sn-glycerol 3-phosphate) by esterifying an acyl-group to the sn-2 position of the glycerol backbone. PA is then transferred to the inner mitochondrial membrane to continue cardiolipin synthesis. Fourth, magnesium-dependent phosphatidate cytidylyltransferase catalyzes the conversion of PA into CDP-diacylglycerol. Fifth, CDP-diacylglycerol--glycerol-3-phosphate 3-phosphatidyltransferase synthesizes phosphatidylglycerophosphate (PGP). Sixth, phosphatidylglycerophosphatase and protein-tyrosine phosphatase dephosphorylates PGP to form phosphatidylglycerol (PG). Last, cardiolipin synthase catalyzes the synthesis of cardiolipin by transferring a phosphatidyl group from a second CDP-diacylglycerol to PG. It requires a divalent metal cation cofactor. Newly synthesized cardiolipins undergo remodeling, a process carried out by the enzyme tafazzin. A mutated tafazzin gene disrupts this post-synthetic remodeling and causes Barth syndrome (BTHS), an X-linked human disease (PMID: 16973164). BTHS patients seem to lack acyl specificity and consequently, many potential cardiolipin species can exist (PMID: 16226238).

Steps
1. NADH + Dihydroxyacetone phosphate + Hydrogen Ion => NAD + Glycerol 3-phosphate; catalyst: Glycerol-3-phosphate dehydrogenase [NAD(+)], cytoplasmic (GPD1)
2. Isododecanoyl-CoA + Glycerol 3-phosphate => Coenzyme A + LPA(i-12:0/0:0); catalyst: Glycerol-3-phosphate acyltransferase 1, mitochondrial (GPAM)
3. LPA(i-12:0/0:0) + Isodocosanoyl-CoA => Coenzyme A + PA(i-12:0/i-22:0); catalyst: 1-acyl-sn-glycerol-3-phosphate acyltransferase epsilon (AGPAT5)
4. PA(i-12:0/i-22:0) + Cytidine triphosphate => CDP-DG(i-12:0/i-22:0) + Pyrophosphate; catalyst: Phosphatidate cytidylyltransferase 2 (CDS2); EC 2.7.7.41
5. CDP-DG(i-12:0/i-22:0) + Glycerol 3-phosphate => Cytidine monophosphate + PGP(i-12:0/i-22:0); catalyst: CDP-diacylglycerol--glycerol-3-phosphate 3-phosphatidyltransferase, mitochondrial (PGS1); EC 2.7.8.5
6. Water + PGP(i-12:0/i-22:0) => PG(i-12:0/i-22:0) + Phosphate; catalyst: Phosphatidylglycerophosphatase and protein-tyrosine phosphatase 1 (PTPMT1)
7. PG(i-12:0/i-22:0) + CDP-DG(i-16:0/i-24:0) => CL(i-12:0/i-22:0/i-16:0/i-24:0) + Cytidine monophosphate; catalyst: Cardiolipin synthase (CRLS1)

Linked pathways
Glycolysis via Dihydroxyacetone phosphate

Proteins
Phosphatidate cytidylyltransferase 2 (CDS2, O95674); Cardiolipin synthase (CRLS1, Q9UJA2); CDP-diacylglycerol--glycerol-3-phosphate 3-phosphatidyltransferase, mitochondrial (PGS1, Q32NB8); Glycerol-3-phosphate acyltransferase 1, mitochondrial (GPAM, Q9HCL2); Glycerol-3-phosphate dehydrogenase [NAD(+)], cytoplasmic (GPD1, P21695); Phosphatidylglycerophosphatase and protein-tyrosine phosphatase 1 (PTPMT1, Q8WUK0); 1-acyl-sn-glycerol-3-phosphate acyltransferase epsilon (AGPAT5, Q9NUQ2)

Metabolites
CDP-DG(i-12:0/i-22:0); CDP-DG(i-16:0/i-24:0); CL(i-12:0/i-22:0/i-16:0/i-24:0); Coenzyme A; Cytidine monophosphate; Cytidine triphosphate; Dihydroxyacetone phosphate; Glycerol 3-phosphate; Hydrogen Ion; Isodocosanoyl-CoA; Isododecanoyl-CoA; LPA(i-12:0/0:0); NAD; NADH; PA(i-12:0/i-22:0); PG(i-12:0/i-22:0); PGP(i-12:0/i-22:0); Phosphate; Pyrophosphate; Water

References
PMID 16678169, PMID 21173190, PMID 22409430, PMID 18238778, PMID 16460752, PMID 24549054, PMID 7772607, PMID 14702039, PMID 17974005